1261071.4 (emmamglass/Gardnerella_Pangenome): Metabolism of xenobiotics by cytochrome P450
Organism: Gardnerella vaginalis JCP8522
20 reactions and 2 genes.
The model file names no subsystems; reactions are grouped by the subsystem or pathway that their identifiers have in BiGG, VMH, KEGG or MetaCyc, so a group may be only a fragment of its pathway.
Identifiers like gvg:HMPREF0421_20841 are KEGG genes, often of other species, which seem to stand in for this genome's matching genes.

1. Trichloroethanol:NAD+ oxidoreductase (rxn32682_c), EC 1.1.1.1
   NADH + Chloral hydrate + H+ ⇌ NAD + Trichloroethanol + H2O  (cytosol)
   Genes: gvg:HMPREF0421_20841

2. glutathione-S-transferase (rxn16246_c), EC 2.5.1.18
   GSH + 2,3-Epoxyaflatoxin B1 ⇌ Aflatoxin B1exo-8,9-epoxide-GSH  (cytosol)
   Genes: abs:AZOBR_p1130155

3. 1,1-Dichloroethylene-Epoxide:Glutathione S-(Chloroepoxyethyl)Transferase [2-(S-Glutathionyl)Acetyl-Chloride-Forming] (rxn04895_c), EC 2.5.1.18
   2,2-Dichlorooxirane + GSH ⇌ 2-(S-Glutathionyl)acetyl chloride + Cl- + H+  (cytosol)
   Genes: abs:AZOBR_p1130155

4. Trichloroethene:Glutathione S-(1,2-Dichlorovinyl)Transferase (rxn04903_c), EC 2.5.1.18
   TCE + GSH ⇌ DCVG + H+ + Cl-  (cytosol)
   Genes: abs:AZOBR_p1130155

5. 2-(S-Glutathionyl)Acetyl-Chloride:Glutathione 2-(S-Glutathionyl)Acetyltransferase (rxn07181_c), EC 2.5.1.18
   GSH + 2-(S-Glutathionyl)acetyl chloride ⇌ 2-(S-Glutathionyl)acetyl glutathione + H+ + Cl-  (cytosol)
   Genes: abs:AZOBR_p1130155

6. Chloroacetyl-Chloride:Glutathione S-Chloroacetyltransferase (rxn04896_c), EC 2.5.1.18
   Chloroacetyl chloride + GSH ⇌ S-(2-Chloroacetyl)glutathione + H+ + Cl-  (cytosol)
   Genes: abs:AZOBR_p1130155

7. 1-Nitro-5-Hydroxy-6-Glutathionyl-5,6-Dihydronaphthalene Glutathione-Lyase (Epoxide-Forming) (rxn04832_c), EC 2.5.1.18
   1-Nitronaphthalene-5,6-oxide + GSH ⇌ 1-Nitro-5-hydroxy-6-glutathionyl-5,6-dihydronaphthalene  (cytosol)
   Genes: abs:AZOBR_p1130155

8. 1-Nitro-7-Hydroxy-8-Glutathionyl-7,8-Dihydronaphthalene Glutathione-Lyase (Epoxide-Forming) (rxn04830_c), EC 2.5.1.18
   1-Nitronaphthalene-7,8-oxide + GSH ⇌ 1-Nitro-7-hydroxy-8-glutathionyl-7,8-dihydronaphthalene  (cytosol)
   Genes: abs:AZOBR_p1130155

9. 2,3-Dihydro-2-S-Glutathionyl-3-Hydroxy Bromobenzene Glutathione-Lyase (Epoxide-Forming) (rxn04873_c), EC 2.5.1.18
   Bromobenzene-2,3-oxide + GSH ⇌ 2,3-Dihydro-2-S-glutathionyl-3-hydroxy bromobenzene  (cytosol)
   Genes: abs:AZOBR_p1130155

10. 7,8-dihydro-7-hydroxy-8-S-glutathionyl-benzo[a]pyrene hydrolase (rxn15652_c), EC 2.5.1.18
   Benzo[a]pyrene-cis-7,8-dihydrodiol + GSH ⇌ 7,8-Dihydro-7-hydroxy-8-S-glutathionyl-benzo[a]pyrene + H2O  (cytosol)
   Genes: abs:AZOBR_p1130155

11. (1S)-Hydroxy-(2S)-Glutathionyl-1,2-Dihydronaphthalene Glutathione-Lyase (Epoxide-Forming) (rxn04811_c), EC 2.5.1.18
   (1S,2R)-Naphthalene epoxide + GSH ⇌ (1S)-Hydroxy-(2S)-glutathionyl-1,2-dihydronaphthalene  (cytosol)
   Genes: abs:AZOBR_p1130155

12. S-(2,2-Dichloro-1-Hydroxy)Ethyl-Glutathione 2,2-Dichloroacetaldehyde-Lyase (Glutathione-Forming) (rxn04894_c), EC 2.5.1.18
   2,2-Dichloroacetaldehyde + GSH ⇌ S-(2,2-Dichloro-1-hydroxy)ethyl glutathione  (cytosol)
   Genes: abs:AZOBR_p1130155

13. 4,5-Dihydro-4-Hydroxy-5-S-Glutathionyl-Benzo[A]Pyrene Glutathione-Lyase (Epoxide-Forming) (rxn04886_c), EC 2.5.1.18
   Benzo[a]pyrene-4,5-oxide + GSH ⇌ 4,5-Dihydro-4-hydroxy-5-S-glutathionyl-benzo[a]pyrene  (cytosol)
   Genes: abs:AZOBR_p1130155

14. 2-Bromoacetaldehyde:Glutathione S-(Formylmethyl)Transferase (rxn31883_c), EC 2.5.1.18
   2-Bromoacetaldehyde + GSH ⇌ HBr + S-(Formylmethyl)glutathione + H+  (cytosol)
   Genes: abs:AZOBR_p1130155

15. 1,2-Dibromoethane:Glutathione Ethylenetransferase (rxn32152_c), EC 2.5.1.18
   1,2-Dibromoethane + GSH ⇌ Glutathione episulfonium ion + H+ + 2 HBr  (cytosol)
   Genes: abs:AZOBR_p1130155

16. (1R)-Glutathionyl-(2R)-Hydroxy-1,2-Dihydronaphthalene Glutathione-Lyase (Epoxide-Forming) (rxn04810_c), EC 2.5.1.18
   GSH + (1S,2R)-Naphthalene epoxide ⇌ (1R)-Glutathionyl-(2R)-hydroxy-1,2-dihydronaphthalene  (cytosol)
   Genes: abs:AZOBR_p1130155

17. 3,4-Dihydro-3-Hydroxy-4-S-Glutathionyl Bromobenzene Glutathione-Lyase (Epoxide-Forming) (rxn04872_c), EC 2.5.1.18
   Bromobenzene-3,4-oxide + GSH ⇌ 3,4-Dihydro-3-hydroxy-4-S-glutathionyl bromobenzene  (cytosol)
   Genes: abs:AZOBR_p1130155

18. 1-Nitro-5-Glutathionyl-6-Hydroxy-5,6-Dihydronaphthalene Glutathione-Lyase (Epoxide-Forming) (rxn04833_c), EC 2.5.1.18
   GSH + 1-Nitronaphthalene-5,6-oxide ⇌ 1-Nitro-5-glutathionyl-6-hydroxy-5,6-dihydronaphthalene  (cytosol)
   Genes: abs:AZOBR_p1130155

19. (1R)-Hydroxy-(2R)-Glutathionyl-1,2-Dihydronaphthalene Glutathione-Lyase (Epoxide-Forming) (rxn04809_c), EC 2.5.1.18
   (1R,2S)-Naphthalene epoxide + GSH ⇌ (1R)-Hydroxy-(2R)-glutathionyl-1,2-dihydronaphthalene  (cytosol)
   Genes: abs:AZOBR_p1130155

20. 1-Nitro-7-Glutathionyl-8-Hydroxy-7,8-Dihydronaphthalene Glutathione-Lyase (Epoxide-Forming) (rxn04831_c), EC 2.5.1.18
   GSH + 1-Nitronaphthalene-7,8-oxide ⇌ 1-Nitro-7-glutathionyl-8-hydroxy-7,8-dihydronaphthalene  (cytosol)
   Genes: abs:AZOBR_p1130155

Genes: gvg:HMPREF0421_20841, abs:AZOBR_p1130155